One subsystem of Model Exported from COBRA Toolbox (Robaina/cgem_galapagos), a genome-scale metabolic model of Prochlorococcus marinus subsp. pastoris str. CCMP1986: 10 reactions and 11 genes.

reaction | equation | compartment | EC | gene rule | PMID
sucrose:phosphate alpha-D-glucosyltransferase | Orthophosphate + Sucrose ⇌ D-Fructose + D-Glucose 1-phosphate | cytoplasm | - | COBRAProtein348 | -
UTP:alpha-D-glucose-1-phosphate uridylyltransferase | UTP + D-Glucose 1-phosphate ⇌ Diphosphate + UDP-glucose | cytoplasm | - | - | -
UDP-glucose:NAD+ 6-oxidoreductase | H2O + 2 NAD+ + UDP-glucose ⇌ 2 NADH + 2 H+ + UDP-glucuronate | cytoplasm | - | COBRAProtein423 | -
UDP-glucuronate 4-epimerase | UDP-glucuronate ⇌ UDP-D-galacturonate; | cytoplasm | - | COBRAProtein418 | -
UDP-glucose:D-fructose-6-phosphate 2-alpha-D-glucosyltransferase | UDP-glucose + D-Fructose 6-phosphate ⇌ UDP + Sucrose 6-phosphate | cytoplasm | - | COBRAProtein567 | -
ATP:alpha-D-glucose-1-phosphate adenylyltransferase | ATP + D-Glucose 1-phosphate → Diphosphate + ADP-glucose | cytoplasm | - | COBRAProtein283 | -
ADP-glucose:1,4-alpha-D-glucan 4-alpha-D-glucosyltransferase | ADP-glucose → ADP + Amylose | cytoplasm | - | COBRAProtein239 | -
1,4-alpha-D-Glucan:1,4-alpha-D-glucan 6-alpha-D-(1,4-alpha-D-glucano)-transferase | Amylose → Glycogen | cytoplasm | - | COBRAProtein226 and COBRAProtein446 | -
1,4-alpha-D-glucan:phosphate alpha-D-glucosyltransferase | Orthophosphate + Amylose → D-Glucose 1-phosphate | cytoplasm | - | COBRAProtein520 and COBRAProtein129 | -
CTP:alpha-D-glucose-1-phosphate cytidylyltransferase | CTP + D-Glucose 1-phosphate → Diphosphate + CDP-glucose | cytoplasm | - | COBRAProtein413 | -

Genes: COBRAProtein423, COBRAProtein567, COBRAProtein348, COBRAProtein283, COBRAProtein413, COBRAProtein418, COBRAProtein226, COBRAProtein446, COBRAProtein239, COBRAProtein520, COBRAProtein129

Subsystem: Starch and sucrose metabolism